One subsystem of 2702.178 (emmamglass/Gardnerella_Pangenome), a genome-scale metabolic model of Gardnerella vaginalis: 8 reactions and 12 genes.
The model file names no subsystems; reactions are grouped by the subsystem or pathway that their identifiers have in BiGG, VMH, KEGG or MetaCyc, so a group may be only a fragment of its pathway.
The model names genes by KEGG entries, such as cpy:Cphy_1337. These are probably homologs, not this organism's own genes.

reaction | equation | compartment | EC | gene rule | PMID
[Poly-N-Acetyl-D-Glucosaminyl-(1->4)-(N-Acetyl-D-Muramoylpentapeptide)]-Diphosphoundecaprenol:[N-Acetyl-D-Glucosaminyl-(1->4)-N-Acetyl-D-Muramoylpentapeptide]-Diphosphoundecaprenol Polysaccharidetransferase | Bactoprenyl diphosphate -> Undecaprenyl-diphospho-N-acetylmuramoyl--N-acetylglucosamine-L-ala-D-glu-meso-2-6-diaminopimeloyl-D-ala-D-ala | cytosol | 2.4.1.129 | cpy:Cphy_1337 or gvh:HMPREF9231_0015 or asol:BEN76_03690 or bbat:Bdt_3272 or blj:BLD_1381 | -
Udp-N-Acetyl-D-Glucosamine:Undecaprenyl-Diphospho-N-Acetylmuramoyl-L-Alanyl-Gamma-D-Glutamyl-Meso-2,6-Diaminopimeloyl-D-Alanyl-D-Alanine 4-Beta-N-Acetylglucosaminlytransferase | Undecaprenyl-diphospho-N-acetylmuramoyl-L-alanyl-D-glutamyl-meso-2-6-diaminopimeloyl-D-alanyl-D-alanine + UDP-N-acetylglucosamine <-> Undecaprenyl-diphospho-N-acetylmuramoyl--N-acetylglucosamine-L-ala-D-glu-meso-2-6-diaminopimeloyl-D-ala-D-ala + UDP | cytosol | 2.4.1.227 | lxy:O159_16300 or gvh:HMPREF9231_1083 | -
Undecaprenyl-diphosphate phosphohydrolase | Bactoprenyl diphosphate + H2O -> Undecaprenylphosphate + Phosphate + 2 H+ | cytosol | 3.6.1.27 | lje:BUE77_02575 | -
Udpmurac(Oyl-L-Ala-D-Gamma-Glu-L-Lys-D-Ala-D-Ala):Undecaprenyl-Phosphate Phospho-N-Acetylmuramoyl-Pentapeptide-Transferase | UDPMurAc(oyl-L-Ala-D-gamma-Glu-L-Lys-D-Ala-D-Ala) + Undecaprenylphosphate <-> MurAc(oyl-L-Ala-D-gamma-Glu-L-Lys-D-Ala-D-Ala)-diphospho- undecaprenol + UMP | cytosol | 2.7.8.13 | gvh:HMPREF9231_1086 | -
Udp-N-Acetylmuramoyl-L-Alanyl-Gamma-D-Glutamyl-Meso-2,6-Diaminopimeloyl-D-Alanyl-D-Alanine:Undecaprenyl-Phosphate Phospho-N-Acetylmuramoyl-Pentapeptide-Transferase | Undecaprenylphosphate + UDP-N-acetylmuramoyl-L-alanyl-D-glutamyl-6-carboxy-L-lysyl-D-alanyl- D-alanine <-> UMP + Undecaprenyl-diphospho-N-acetylmuramoyl-L-alanyl-D-glutamyl-meso-2-6-diaminopimeloyl-D-alanyl-D-alanine | cytosol | 2.7.8.13 | gvh:HMPREF9231_1086 | -
Udp-N-Acetyl-D-Glucosamine:N-Acetyl-Alpha-D-Muramyl(Oyl-L-Ala-Gamma-D-Glu-L-Lys-D-Ala-D-Ala)-Diphosphoundecaprenol 4-Beta-N-Acetylglucosaminlytransferase | MurAc(oyl-L-Ala-D-gamma-Glu-L-Lys-D-Ala-D-Ala)-diphospho- undecaprenol + UDP-N-acetylglucosamine <-> Undecaprenyl-diphospho-N-acetylmuramoyl-(N-acetylglucosamine)-L-alanyl-gamma-D-glutamyl-L-lysyl-D-alanyl-D-alanine + UDP | cytosol | 2.4.1.227 | lxy:O159_16300 or gvh:HMPREF9231_1083 | -
L-alanyl-tRNA:undecaprenyl-diphospho-N-acetylmuramoyl-(N-acetylglucosamine)-L-alanyl-gamma-D-glutamyl-L-lysyl-D-alanyl-D-alanine N6-alanyltransferase | Undecaprenyl-diphospho-N-acetylmuramoyl-(N-acetylglucosamine)-L-alanyl-gamma-D-glutamyl-L-lysyl-D-alanyl-D-alanine + L-Alanyl-tRNA <-> Undecaprenyl-diphospho-N-acetylmuramoyl-(N-acetylglucosamine)-L-alanyl-gamma-D-glutamyl-L-lysyl-(L-alanyl)-D-alanyl-D-alanine + H+ + tRNA(Ala) | cytosol | 2.3.2.10 | gvh:HMPREF9231_1109 | -
Udp-N-Acetylmuramoyl-L-Alanyl-D-Glutamyl-L-Lysine:Alanyl-D-Alanine Ligase (Adp-Forming) | UDP-N-acetylmuramoyl-L-alanyl-D-glutamyl-L-lysine + ATP + Ala-Ala <-> UDP-N-acetylmuramoyl-L-alanyl-D-glutamyl-L-lysyl-D-alanyl-D-alanine + ADP + Phosphate + H+ | cytosol | 6.3.2.10 | gvg:HMPREF0421_20470 or slac:SKTS_14590 | -

Subsystem: Peptidoglycan biosynthesis